Cardiolipin Biosynthesis CL(18:0/18:2(9Z,12Z)/22:5(7Z,10Z,13Z,16Z,19Z)/22:6(4Z,7Z,10Z,13Z,16Z,19Z)) (SMP0650689)

Organism: Rattus norvegicus
Category: Metabolite Pathway / Metabolic

Description
Cardiolipin (CL) is an important component of the inner mitochondrial membrane where it constitutes about 20% of the total lipid composition. It is essential for the optimal function of numerous enzymes that are involved in mitochondrial energy metabolism (Wikipedia). Cardiolipin biosynthesis occurs mainly in the mitochondria, but there also exists an alternative synthesis route for CDP-diacylglycerol that takes place in the endoplasmic reticulum. This second route may supplement this pathway. All membrane-localized enzymes are coloured dark green in the image. First, dihydroxyacetone phosphate (or glycerone phosphate) from glycolysis is used by the cytosolic enzyme glycerol-3-phosphate dehydrogenase [NAD(+)] to synthesize sn-glycerol 3-phosphate. Second, the mitochondrial outer membrane enzyme glycerol-3-phosphate acyltransferase esterifies an acyl-group to the sn-1 position of sn-glycerol 3-phosphate to form 1-acyl-sn-glycerol 3-phosphate (lysophosphatidic acid or LPA). Third, the enzyme 1-acyl-sn-glycerol-3-phosphate acyltransferase converts LPA into phosphatidic acid (PA or 1,2-diacyl-sn-glycerol 3-phosphate) by esterifying an acyl-group to the sn-2 position of the glycerol backbone. PA is then transferred to the inner mitochondrial membrane to continue cardiolipin synthesis. Fourth, magnesium-dependent phosphatidate cytidylyltransferase catalyzes the conversion of PA into CDP-diacylglycerol. Fifth, CDP-diacylglycerol--glycerol-3-phosphate 3-phosphatidyltransferase synthesizes phosphatidylglycerophosphate (PGP). Sixth, phosphatidylglycerophosphatase and protein-tyrosine phosphatase dephosphorylates PGP to form phosphatidylglycerol (PG). Last, cardiolipin synthase catalyzes the synthesis of cardiolipin by transferring a phosphatidyl group from a second CDP-diacylglycerol to PG. It requires a divalent metal cation cofactor.

References
PMID 15057822, PMID 22673903, PMID 15489334, PMID 15632090